NaH2_transposed_filled_constrained (YahyaFarooqi/AntiGEM): Glycine and Serine Metabolism
Organism: Bacillus subtilis subsp. subtilis str. 168
4 reactions and 4 genes.
The model file names no subsystems; reactions are grouped by the subsystem or pathway that their identifiers have in BiGG, VMH, KEGG or MetaCyc, so a group may be only a fragment of its pathway.

1. Phosphoglycerate dehydrogenase, EC 1.1.1.95
   3-Phospho-D-glycerate + NAD+ -> 3-Phosphohydroxypyruvate + H+ + NADH  (cytosol)
   Genes: serA [BSU23070]

2. Phosphoserine transaminase, EC 2.6.1.52
   3-Phosphohydroxypyruvate + L-Glutamate -> 2-Oxoglutarate + O-Phospho-L-serine  (cytosol)
   Genes: serC [BSU10020]

3. Phosphoserine phosphatase (L-serine), EC 3.1.3.3
   H2O + O-Phospho-L-serine -> Phosphate + L-Serine  (cytosol)
   Genes: rsbX [BSU04740]

4. Glycine hydroxymethyltransferase, reversible, EC 2.1.2.1
   L-Serine + 5,6,7,8-Tetrahydrofolate -> Glycine + H2O + 5,10-Methylenetetrahydrofolate  (cytosol)
   Genes: glyA [BSU36900]